A KEGG organism pathway
Organism: Rhodococcus sp. PD04 (Prokaryotes > Bacteria > Actinomycetota > Rhodococcus)
Derived from the reference map by orthology, which does not show that the pathway is active here.
Only part of this genome's gene assignments is listed here.

[Reaction sequence 1]
(1) Pantothenate => D-4'-Phosphopantothenate. ATP + Pantothenate <=> ADP + D-4'-Phosphopantothenate (R03018, EC 2.7.1.33). Catalysed by type I pantothenate kinase: coaA (U9J23_05790); type III pantothenate kinase: U9J23_02425.
(2) D-4'-Phosphopantothenate => (R)-4'-Phosphopantothenoyl-L-cysteine. CTP + D-4'-Phosphopantothenate + L-Cysteine <=> CMP + Diphosphate + (R)-4'-Phosphopantothenoyl-L-cysteine (R04231, EC 6.3.2.5). Catalysed by phosphopantothenoylcysteine decarboxylase / phosphopantothenate---cysteine ligase: coaBC (U9J23_10920).
(3) (R)-4'-Phosphopantothenoyl-L-cysteine => Pantetheine 4'-phosphate. (R)-4'-Phosphopantothenoyl-L-cysteine <=> Pantetheine 4'-phosphate + CO2 (R03269, EC 4.1.1.36). Catalysed by phosphopantothenoylcysteine decarboxylase / phosphopantothenate---cysteine ligase: coaBC.
(4) Pantetheine 4'-phosphate <=> Dephospho-CoA. ATP + Pantetheine 4'-phosphate <=> Diphosphate + Dephospho-CoA (R03035, EC 2.7.7.3). Catalysed by pantetheine-phosphate adenylyltransferase: coaD (U9J23_09430).
(5) Dephospho-CoA => CoA. ATP + Dephospho-CoA <=> ADP + CoA (R00130, EC 2.7.1.24). Catalysed by dephospho-CoA kinase: coaE (U9J23_13660).

[Reaction sequence 2 (genes listed for only part of it)]
(1) L-Valine <=> 3-Methyl-2-oxobutanoic acid. L-Valine + 2-Oxoglutarate <=> 3-Methyl-2-oxobutanoic acid + L-Glutamate (R01214, EC 2.6.1.42). Catalysed by branched-chain amino acid aminotransferase: U9J23_14710.
(2) 3-Methyl-2-oxobutanoic acid => 2-Dehydropantoate. 5,10-Methylenetetrahydrofolate + 3-Methyl-2-oxobutanoic acid + H2O <=> Tetrahydrofolate + 2-Dehydropantoate (R01226, EC 2.1.2.11). Catalysed by 3-methyl-2-oxobutanoate hydroxymethyltransferase: panB (U9J23_14785).
(3) 2-Dehydropantoate <=> (R)-Pantoate. Reaction R02472.
(4) New starting compound: L-Aspartate => beta-Alanine. L-Aspartate <=> beta-Alanine + CO2 (R00489, EC 4.1.1.11). Catalysed by aspartate 1-decarboxylase: panD (U9J23_02420).
(5) (R)-Pantoate + beta-Alanine => Pantothenate. ATP + (R)-Pantoate + beta-Alanine <=> AMP + Diphosphate + Pantothenate (R02473, EC 6.3.2.1). Catalysed by pantoate--beta-alanine ligase: panC (U9J23_02415).

[Further reactions]
  3-Aminopropanal => beta-Alanine. 3-Aminopropanal + NAD+ + H2O <=> beta-Alanine + NADH + H+ (R00904, EC 1.2.1.3). Catalysed by aldehyde dehydrogenase (NAD+): U9J23_03940, U9J23_06340, U9J23_08050, U9J23_11820, U9J23_20595, U9J23_21120, U9J23_22895, U9J23_24630, U9J23_25890.
  Pantetheine 4'-phosphate <=> Dephospho-CoA. Dephospho-CoA + H2O <=> Pantetheine 4'-phosphate + AMP (R03036, EC 3.6.1.9). Catalysed by nucleoside triphosphate diphosphatase: U9J23_05550.
  CoA + Apo-[acyl-carrier protein] => Acyl-carrier protein + Adenosine 3',5'-bisphosphate. CoA + Apo-[acyl-carrier protein] <=> Adenosine 3',5'-bisphosphate + Acyl-carrier protein (R01625, EC 2.7.8.7). Catalysed by holo-[acyl-carrier protein] synthase: U9J23_08690, acpS (U9J23_22760); enterobactin synthetase component D / holo-[acyl-carrier protein] synthase: npt (U9J23_09840).
  Acyl-carrier protein => Pantetheine 4'-phosphate + Apo-[acyl-carrier protein]. Acyl-carrier protein + H2O <=> Pantetheine 4'-phosphate + Apo-[acyl-carrier protein] (R01623, EC 3.1.4.14). Catalysed by [acyl-carrier-protein] phosphodiesterase: U9J23_09835.
  Pyruvate => (S)-2-Acetolactate. (S)-2-Acetolactate + CO2 <=> 2 Pyruvate (R00226, EC 2.2.1.6). Catalysed by acetolactate synthase I/II/III large subunit: U9J23_15435; acetolactate synthase I/III small subunit: ilvN (U9J23_15430).
  (S)-2-Acetolactate => (R)-2,3-Dihydroxy-3-methylbutanoate. (R)-2,3-Dihydroxy-3-methylbutanoate + NADP+ <=> (S)-2-Acetolactate + NADPH + H+ (R04439, EC 1.1.1.86). Catalysed by ketol-acid reductoisomerase: ilvC (U9J23_15425).
  (R)-2,3-Dihydroxy-3-methylbutanoate => 3-Methyl-2-oxobutanoic acid. (R)-2,3-Dihydroxy-3-methylbutanoate <=> 3-Methyl-2-oxobutanoic acid + H2O (R04441, EC 4.2.1.9). Catalysed by dihydroxy-acid dehydratase: ilvD (U9J23_15445), ilvD (U9J23_21710).
  3-Ureidopropionate => beta-Alanine. 3-Ureidopropionate + H2O <=> beta-Alanine + CO2 + Ammonia (R00905, EC 3.5.1.6). Catalysed by beta-ureidopropionase / N-carbamoyl-L-amino-acid hydrolase: U9J23_09225.
  Pantetheine => Pantetheine 4'-phosphate. ATP + Pantetheine <=> ADP + Pantetheine 4'-phosphate (R02971, EC 2.7.1.33). Catalysed by type I pantothenate kinase: coaA; type III pantothenate kinase: U9J23_02425.
  N-((R)-Pantothenoyl)-L-cysteine => (R)-4'-Phosphopantothenoyl-L-cysteine. ATP + N-((R)-Pantothenoyl)-L-cysteine <=> ADP + (R)-4'-Phosphopantothenoyl-L-cysteine (R04391, EC 2.7.1.33). Catalysed by type I pantothenate kinase: coaA; type III pantothenate kinase: U9J23_02425.

Name of this pathway: Pantothenate and CoA biosynthesis - Rhodococcus sp. PD04
KEGG pathway rhpd00770
Class: Metabolism > Metabolism of cofactors and vitamins

[Modules complete in this genome]
  Valine/isoleucine biosynthesis, pyruvate => valine / 2-oxobutanoate => isoleucine (M00019)
  Coenzyme A biosynthesis, pantothenate => CoA (M00120)
